Path2Models BMID000000141517: Nitrotoluene degradation
Organism: Francisella tularensis subsp. novicida (strain U112)
3 reactions and 1 gene.
The model assigns no subsystems; reactions are grouped by the KEGG pathway of their KEGG reaction, so a group may be only a fragment of its pathway. Arrows are two-way because the pipeline did not curate directions.

1. R08042, EC 1.-.-.-
   H2O + 2-hydroxylamino-4,6-dinitrotoluene + 2 NAD(+) ⇌ 2 H(+) + 2 NADH(2-) + 2,4,6-trinitrotoluene  (intracellular)
   Genes: FTN_0218

2. R08017, EC 1.-.-.-
   2 H(+) + 2 NADH(2-) + 2,4,6-trinitrotoluene ⇌ 4-hydroxylamino-2,6-dinitrotoluene + H2O + 2 NAD(+)  (intracellular)
   Genes: FTN_0218

3. R08014, EC 1.-.-.-, 1.7.1.-
   2 H(+) + 2,4,6-trinitrotoluene + 2 NADPH ⇌ 4-hydroxylamino-2,6-dinitrotoluene + H2O + 2 NADP(+)  (intracellular)
   Genes: FTN_0218